Phospholipid Biosynthesis CL(16:0/19:0cycw7/17:0cycw7/17:0cycw7) (SMP0121727, PW123035)

Organism: Pseudomonas aeruginosa
Category: Metabolic
Propagated by homology from PW001400

Description:
Phospholipids are membrane components in P. aeruginosa. All phospholipids contain sn-glycerol-3-phosphate esterified with fatty acids at the sn-1 and sn-2 positions. The reaction starts from a glycerone phosphate (dihydroxyacetone phosphate) produced in glycolysis. The glycerone phosphate is transformed into an sn-glycerol 3-phosphate (glycerol 3 phosphate) by NADPH-driven glycerol-3-phosphate dehydrogenase. sn-Glycerol 3-phosphate is transformed to a 1-acyl-sn-glycerol 3-phosphate (lysophosphatidic acid). This can be achieved by an sn-glycerol-3-phosphate acyltransferase that interacts either with a long-chain acyl-CoA or with an acyl-[acp]. The 1-acyl-sn-glycerol 3-phosphate is transformed into a 1,2-diacyl-sn-glycerol 3-phosphate (phosphatidic acid) through a 1-acylglycerol-3-phosphate O-acyltransferase. This compound is then converted into a CPD-diacylglycerol through a CTP phosphatidate cytididyltransferase. CPD-diacylglycerol can be transformed either into an L-1-phosphatidylserine or an L-1-phosphatidylglycerol-phosphate through a phosphatidylserine synthase or a phosphatidylglycerophosphate synthase, respectively. The L-1-phosphatidylserine transforms into L-1-phosphatidylethanolamine through a phosphatidylserine decarboxylase. On the other hand, L-1-phosphatidylglycerol-phosphate gets transformed into an L-1-phosphatidyl-glycerol through a phosphatidylglycerophosphatase. These 2 products combine to produce a cardiolipin and an ethanolamine. The L-1 phosphatidyl-glycerol can also interact with cardiolipin synthase resulting in a glycerol and a cardiolipin.

Proteins:
Cardiolipin synthase A (clsA, B7V5T6); acyl-[acp]; Phosphatidylserine decarboxylase proenzyme (psd, A6VD70); Glycerol-3-phosphate acyltransferase (plsB, B7V2U0)

Metabolites:
11,12-Methyleneoctadecanoyl-CoA; CDP-DG(16:0/19:0cycw7); CDP-DG(17:0cycw7/17:0cycw7); CL(16:0/19:0cycw7/17:0cycw7/17:0cycw7); Carbon dioxide; Coenzyme A; Cytidine monophosphate; Cytidine triphosphate; Dihydroxyacetone phosphate; Ethanolamine; Glycerol; Glycerol 3-phosphate; Hydrogen Ion; L-Serine; LPA(16:0/0:0); NADP; NADPH; PA(16:0/19:0cycw7); PE(16:0/19:0cycw7); PG(16:0/19:0cycw7); PG(17:0cycw7/17:0cycw7); PGP(17:0cycw7/17:0cycw7); PS(16:0/19:0cycw7); Palmityl-CoA; Phosphate; Pyrophosphate; Water; a holo-[acyl-carrier protein]

Steps:
1. Dihydroxyacetone phosphate + Hydrogen Ion + NADPH => NADP + Glycerol 3-phosphate; catalysed by glycerol-3-phosphate dehydrogenase (aerobic); EC 1.1.1.94
2. CDP-DG(17:0cycw7/17:0cycw7) + Glycerol 3-phosphate => Cytidine monophosphate + Hydrogen Ion + PGP(17:0cycw7/17:0cycw7); EC 2.7.8.5
3. Water + PGP(17:0cycw7/17:0cycw7) => PG(17:0cycw7/17:0cycw7) + Phosphate; catalysed by phosphatidylglycerophosphatase
4. PG(16:0/19:0cycw7) + PG(17:0cycw7/17:0cycw7) => Glycerol + CL(16:0/19:0cycw7/17:0cycw7/17:0cycw7); catalysed by cardiolipin synthase (clsA); EC 2.7.8.-
5. acyl-[acp] + Glycerol 3-phosphate => a holo-[acyl-carrier protein] + LPA(16:0/0:0); catalysed by Glycerol-3-phosphate acyltransferase (plsB); EC 2.3.1.15
6. LPA(16:0/0:0) + acyl-[acp] => a holo-[acyl-carrier protein] + PA(16:0/19:0cycw7); EC 2.3.1.51
7. Cytidine triphosphate + Hydrogen Ion + PA(16:0/19:0cycw7) => CDP-DG(16:0/19:0cycw7) + Pyrophosphate
8. L-Serine + CDP-DG(16:0/19:0cycw7) => Cytidine monophosphate + PS(16:0/19:0cycw7) + Hydrogen Ion
9. PS(16:0/19:0cycw7) + Hydrogen Ion => Carbon dioxide + PE(16:0/19:0cycw7); catalysed by Phosphatidylserine decarboxylase proenzyme (psd)
10. PE(16:0/19:0cycw7) + PG(17:0cycw7/17:0cycw7) => Ethanolamine + CL(16:0/19:0cycw7/17:0cycw7/17:0cycw7)
11. LPA(16:0/0:0) + 11,12-Methyleneoctadecanoyl-CoA => Coenzyme A + PA(16:0/19:0cycw7)
12. Palmityl-CoA + Glycerol 3-phosphate => Coenzyme A + LPA(16:0/0:0); catalysed by Glycerol-3-phosphate acyltransferase (plsB)

Linked pathways:
Glycolysis and Pyruvate Dehydrogenase (SMP0000807) via Dihydroxyacetone phosphate